alpha-Linolenic acid metabolism in Streptococcus uberis
Subsystem of 1349.246 (emmamglass/ProbioticsAndWomensHealth), a genome-scale metabolic model of Streptococcus uberis. It holds 3 reactions and 1 gene.
The model file names no subsystems; reactions are grouped by the subsystem or pathway that their identifiers have in BiGG, VMH, KEGG or MetaCyc, so a group may be only a fragment of its pathway.
The model names genes by KEGG entries, such as sik:K710_0704. These are probably homologs, not this organism's own genes.

reaction | equation | compartment | EC | gene rule | PMID
rxn07689_c: rxn07689 | (+)-7-Isojasmonic acid CoA + Acetyl-CoA <=> 3-Oxo-OPC4-CoA + CoA | cytosol | 2.3.1.16 | sik:K710_0704 | -
rxn07681_c: rxn07681 | OPC6-CoA + Acetyl-CoA <=> 3-Oxo-OPC8-CoA + CoA | cytosol | 2.3.1.16 | sik:K710_0704 | -
rxn07685_c: rxn07685 | OPC4-CoA + Acetyl-CoA <=> 3-Oxo-OPC6-CoA + CoA | cytosol | 2.3.1.16 | sik:K710_0704 | -